Arachidonic acid metabolism in Homo sapiens
Subsystem of Generic genome-scale metabolic model of Homo sapiens (QuantitativeBiology/ai-hackathon-humangem), a genome-scale metabolic model of Homo sapiens. It holds 138 reactions and 105 genes.

reaction | equation | compartment | EC | gene rule | PMID
unspecific monooxygenase (arachidonate) | arachidonate + H+ + NADPH + O2 -> 7-HETE + H2O + NADP+ | cytosol | 1.14.14.1 | CYP3A43 or CYP2D6 or CYP3A5 or CYP2C18 or CYP2E1 or CYP2J2 or CYP1B1 or CYP2C9 or CYP2C8 or CYP1A1 or CYP1A2 or CYP4B1 or CYP2U1 or CYP3A4 or CYP3A7 or CYP2C19 or CYP2S1 or CYP4F11 or CYP4Z1 or CYP4F12 or CYP4F8 or CYP2B6 or CYP2F1 or CYP2A13 or CYP2A7 or CYP2A6 | -
unspecific monooxygenase (arachidonate) | arachidonate + H+ + NADPH + O2 -> 8-HETE + H2O + NADP+ | cytosol | 1.14.14.1 | CYP3A43 or CYP2D6 or CYP3A5 or CYP2C18 or CYP2E1 or CYP2J2 or CYP1B1 or CYP2C9 or CYP2C8 or CYP1A1 or CYP1A2 or CYP4B1 or CYP2U1 or CYP3A4 or CYP3A7 or CYP2C19 or CYP2S1 or CYP4F11 or CYP4Z1 or CYP4F12 or CYP4F8 or CYP2F1 or CYP2A13 or CYP2A7 or CYP2A6 | -
unspecific monooxygenase (arachidonate) | arachidonate + H+ + NADPH + O2 -> 9-HETE + H2O + NADP+ | cytosol | 1.14.14.1 | CYP3A43 or CYP2D6 or CYP3A5 or CYP2C18 or CYP2E1 or CYP2J2 or CYP1B1 or CYP2C9 or CYP2C8 or CYP1A1 or CYP1A2 or CYP4B1 or CYP2U1 or CYP3A4 or CYP3A7 or CYP2C19 or CYP2S1 or CYP4F11 or CYP4Z1 or CYP4F12 or CYP4F8 or CYP2B6 or CYP2F1 or CYP2A13 or CYP2A7 or CYP2A6 | -
arachidonic acid:oxygen 1-oxidoreductase | arachidonate + H+ + NADPH + O2 -> 20-HETE + H2O + NADP+ | cytosol | 1.14.14.1, 1.14.15.3 | CYP3A43 or CYP2D6 or CYP3A5 or CYP2C18 or CYP2E1 or CYP2J2 or CYP1B1 or CYP2C9 or CYP2C8 or CYP1A1 or CYP1A2 or CYP4B1 or CYP2U1 or CYP3A4 or CYP3A7 or CYP2C19 or CYP2S1 or CYP4F11 or CYP4Z1 or CYP4F12 or CYP4F8 or CYP2B6 or CYP2F1 or CYP2A13 or CYP2A7 or CYP2A6 or CYP4A11 | -
unspecific monooxygenase (arachidonate) | arachidonate + H+ + NADPH + O2 -> 11-HETE + H2O + NADP+ | cytosol | 1.14.14.1 | CYP3A43 or CYP2D6 or CYP3A5 or CYP2C18 or CYP2E1 or CYP2J2 or CYP1B1 or CYP2C9 or CYP2C8 or CYP1A1 or CYP1A2 or CYP4B1 or CYP2U1 or CYP3A4 or CYP3A7 or CYP2C19 or CYP2S1 or CYP4F11 or CYP4Z1 or CYP4F12 or CYP4F8 or CYP2B6 or CYP2F1 or CYP2A13 or CYP2A7 or CYP2A6 | -
unspecific monooxygenase (arachidonate) | arachidonate + H+ + NADPH + O2 -> 13-HETE + H2O + NADP+ | cytosol | 1.14.14.1 | CYP3A43 or CYP2D6 or CYP3A5 or CYP2C18 or CYP2E1 or CYP2J2 or CYP1B1 or CYP2C9 or CYP2C8 or CYP1A1 or CYP1A2 or CYP4B1 or CYP2U1 or CYP3A4 or CYP3A7 or CYP2C19 or CYP2S1 or CYP4F11 or CYP4Z1 or CYP4F12 or CYP4F8 or CYP2B6 or CYP2F1 or CYP2A13 or CYP2A7 or CYP2A6 | -
unspecific monooxygenase (arachidonate) | arachidonate + H+ + NADPH + O2 -> 16(R)-HETE + H2O + NADP+ | cytosol | 1.14.14.1 | CYP3A43 or CYP2D6 or CYP3A5 or CYP2C18 or CYP2E1 or CYP2J2 or CYP1B1 or CYP2C9 or CYP2C8 or CYP1A1 or CYP1A2 or CYP4B1 or CYP2U1 or CYP3A4 or CYP3A7 or CYP2C19 or CYP2S1 or CYP4F11 or CYP4Z1 or CYP4F12 or CYP4F8 or CYP2B6 or CYP2F1 or CYP2A13 or CYP2A7 or CYP2A6 | -
unspecific monooxygenase (arachidonate) | arachidonate + H+ + NADPH + O2 -> 17-HETE + H2O + NADP+ | cytosol | 1.14.14.1 | CYP3A43 or CYP2D6 or CYP3A5 or CYP2C18 or CYP2E1 or CYP2J2 or CYP1B1 or CYP2C9 or CYP2C8 or CYP1A1 or CYP1A2 or CYP4B1 or CYP2U1 or CYP3A4 or CYP3A7 or CYP2C19 or CYP2S1 or CYP4F11 or CYP4Z1 or CYP4F12 or CYP4F8 or CYP2B6 or CYP2F1 or CYP2A13 or CYP2A7 or CYP2A6 | -
unspecific monooxygenase (arachidonate) | arachidonate + H+ + NADPH + O2 -> 18-HETE + H2O + NADP+ | cytosol | 1.14.14.1 | CYP3A43 or CYP2D6 or CYP3A5 or CYP2C18 or CYP2E1 or CYP2J2 or CYP1B1 or CYP2C9 or CYP2C8 or CYP1A1 or CYP1A2 or CYP4B1 or CYP2U1 or CYP3A4 or CYP3A7 or CYP2C19 or CYP2S1 or CYP4F11 or CYP4Z1 or CYP4F12 or CYP4F8 or CYP2B6 or CYP2F1 or CYP2A13 or CYP2A7 or CYP2A6 | -
unspecific monooxygenase (arachidonate) | arachidonate + H+ + NADPH + O2 -> 19(S)-HETE + H2O + NADP+ | cytosol | 1.14.14.1 | CYP3A43 or CYP2D6 or CYP3A5 or CYP2C18 or CYP2E1 or CYP2J2 or CYP1B1 or CYP2C9 or CYP2C8 or CYP1A1 or CYP1A2 or CYP4B1 or CYP2U1 or CYP3A4 or CYP3A7 or CYP2C19 or CYP2S1 or CYP4F11 or CYP4Z1 or CYP4F12 or CYP4F8 or CYP2B6 or CYP2F1 or CYP2A13 or CYP2A7 or CYP2A6 | -
unspecific monooxygenase (arachidonate) | arachidonate + H+ + NADPH + O2 -> 5,6-EET + H2O + NADP+ | cytosol | 1.14.14.1 | CYP3A43 or CYP2D6 or CYP3A5 or CYP2C18 or CYP2E1 or CYP2J2 or CYP1B1 or CYP2C9 or CYP2C8 or CYP1A1 or CYP1A2 or CYP4B1 or CYP2U1 or CYP3A4 or CYP3A7 or CYP2C19 or CYP2S1 or CYP4F11 or CYP4Z1 or CYP4F12 or CYP4F8 or CYP2B6 or CYP2F1 or CYP2A13 or CYP2A7 or CYP2A6 | -
5,6-EET hydrolase | 5,6-EET + H2O -> 5,6-DHET | cytosol | 3.3.2.9, 3.3.2.10 | EPHX2 or EPHX1 | -
unspecific monooxygenase (arachidonate) | arachidonate + FADH2 + O2 -> 5,6-EET + FAD + H2O | cytosol | 1.14.14.1 | CYP3A43 or CYP2D6 or CYP3A5 or CYP2C18 or CYP2E1 or CYP2J2 or CYP1B1 or CYP2C9 or CYP2C8 or CYP1A1 or CYP1A2 or CYP4B1 or CYP2U1 or CYP3A4 or CYP3A7 or CYP2C19 or CYP2S1 or CYP4F11 or CYP4Z1 or CYP4F12 or CYP4F8 or CYP2B6 or CYP2F1 or CYP2A13 or CYP2A7 or CYP2A6 | 8651708
unspecific monooxygenase (arachidonate) | arachidonate + FADH2 + O2 -> 5,6-EET + FAD + H2O | endoplasmic reticulum | 1.14.14.1 | CYP3A43 or CYP2D6 or CYP3A5 or CYP2C18 or CYP2E1 or CYP2J2 or CYP1B1 or CYP2C9 or CYP2C8 or CYP1A1 or CYP1A2 or CYP4B1 or CYP2U1 or CYP3A4 or CYP3A7 or CYP2C19 or CYP2S1 or CYP4F11 or CYP4Z1 or CYP4F12 or CYP4F8 or CYP2B6 or CYP2F1 or CYP2A13 or CYP2A7 or CYP2A6 | 8651708
unspecific monooxygenase (arachidonate) | arachidonate + H+ + NADPH + O2 -> 8,9-EET + H2O + NADP+ | cytosol | 1.14.14.1 | CYP3A43 or CYP2D6 or CYP3A5 or CYP2C18 or CYP2E1 or CYP2J2 or CYP1B1 or CYP2C9 or CYP2C8 or CYP1A1 or CYP1A2 or CYP4B1 or CYP2U1 or CYP3A4 or CYP3A7 or CYP2C19 or CYP2S1 or CYP4F11 or CYP4Z1 or CYP4F12 or CYP4F8 or CYP2B6 or CYP2F1 or CYP2A13 or CYP2A7 or CYP2A6 | -
8,9-EET hydrolase | 8,9-EET + H2O -> 8,9-DHET | cytosol | 3.3.2.9, 3.3.2.10 | EPHX2 or EPHX1 | -
unspecific monooxygenase (arachidonate) | arachidonate + FADH2 + O2 -> 8,9-EET + FAD + H2O | cytosol | 1.14.14.1 | CYP3A43 or CYP2D6 or CYP3A5 or CYP2C18 or CYP2E1 or CYP2J2 or CYP1B1 or CYP2C9 or CYP2C8 or CYP1A1 or CYP1A2 or CYP4B1 or CYP2U1 or CYP3A4 or CYP3A7 or CYP2C19 or CYP2S1 or CYP4F11 or CYP4Z1 or CYP4F12 or CYP4F8 or CYP2B6 or CYP2F1 or CYP2A13 or CYP2A7 or CYP2A6 | 8651708
unspecific monooxygenase (arachidonate) | arachidonate + FADH2 + O2 -> 8,9-EET + FAD + H2O | endoplasmic reticulum | 1.14.14.1 | CYP3A43 or CYP2D6 or CYP3A5 or CYP2C18 or CYP2E1 or CYP2J2 or CYP1B1 or CYP2C9 or CYP2C8 or CYP1A1 or CYP1A2 or CYP4B1 or CYP2U1 or CYP3A4 or CYP3A7 or CYP2C19 or CYP2S1 or CYP4F11 or CYP4Z1 or CYP4F12 or CYP4F8 or CYP2B6 or CYP2F1 or CYP2A13 or CYP2A7 or CYP2A6 | 8651708
unspecific monooxygenase (arachidonate) | arachidonate + H+ + NADPH + O2 -> 11,12-EET + H2O + NADP+ | cytosol | 1.14.14.1 | CYP3A43 or CYP2D6 or CYP3A5 or CYP2C18 or CYP2E1 or CYP2J2 or CYP1B1 or CYP2C9 or CYP2C8 or CYP1A1 or CYP1A2 or CYP4B1 or CYP2U1 or CYP3A4 or CYP3A7 or CYP2C19 or CYP2S1 or CYP4F11 or CYP4Z1 or CYP4F12 or CYP4F8 or CYP2B6 or CYP2F1 or CYP2A13 or CYP2A7 or CYP2A6 | -
11,12-EET hydrolase | 11,12-EET + H2O -> 11,12-DHET | cytosol | 3.3.2.9, 3.3.2.10 | EPHX2 or EPHX1 | -
3-hydroxyacyl-CoA dehydrogenase (11,12-EET) | 11,12-EET + ATP + CoA + 2 H2O + NAD+ + O2 -> 9,10-epoxy-(6Z,12Z)-octadecadienoic acid + acetyl-CoA + AMP + H2O2 + NADH + PPi | cytosol | 1.1.1.35, 1.3.3.6, 2.3.1.176, 2.3.1.16, 3.1.2.2, 4.2.1.17, 5.1.99.4, 6.2.1.- | ACAA1 or HSD17B10 or HADHA or ACOX3 or ACOT7 or ACOT8 or ACOT2 or ECHS1 or SLC27A1 or HSD17B4 or BAAT or HADHB or HADH or SLC27A2 or SLC27A3 or AASDH or ACOX1 or ACSF2 or SLC27A4 or ACAA2 or ACSF3 or ACOT4 or ACOT1 or AMACR | -
3-hydroxyacyl-CoA dehydrogenase (9,10-epoxy-(6Z,12Z)-octadecadienoic acid) | 9,10-epoxy-(6Z,12Z)-octadecadienoic acid + ATP + CoA + 2 H2O + NAD+ + O2 -> 7,8-epoxy-(4Z,10Z)-hexadecadienoic acid + acetyl-CoA + AMP + 2 H+ + H2O2 + NADH + PPi | cytosol | 1.1.1.35, 1.3.3.6, 2.3.1.176, 2.3.1.16, 3.1.2.2, 4.2.1.17, 5.1.99.4, 6.2.1.- | ACAA1 or HSD17B10 or HADHA or ACOX3 or ACOT7 or ACOT8 or ACOT2 or ECHS1 or SLC27A1 or HSD17B4 or BAAT or HADHB or HADH or SLC27A2 or SLC27A3 or AASDH or ACOX1 or ACSF2 or SLC27A4 or ACAA2 or ACSF3 or ACOT4 or ACOT1 or AMACR | -
3-hydroxyacyl-CoA dehydrogenase (7,8-epoxy-(4Z,10Z)-hexadecadienoic acid) | 7,8-epoxy-(4Z,10Z)-hexadecadienoic acid + ATP + CoA + 2 H2O + NAD+ + O2 -> 5,6-epoxy-(8Z)-tetradecenoic acid + acetyl-CoA + AMP + H2O2 + NADH + PPi | cytosol | 1.1.1.35, 1.3.3.6, 2.3.1.176, 2.3.1.16, 3.1.2.2, 4.2.1.17, 5.1.99.4, 6.2.1.- | ACAA1 or HSD17B10 or HADHA or ACOX3 or ACOT7 or ACOT8 or ACOT2 or ECHS1 or SLC27A1 or HSD17B4 or BAAT or HADHB or HADH or SLC27A2 or SLC27A3 or AASDH or ACOX1 or ACSF2 or SLC27A4 or ACAA2 or ACSF3 or ACOT4 or ACOT1 | -
unspecific monooxygenase (arachidonate) | arachidonate + FADH2 + O2 -> 11,12-EET + FAD + H2O | cytosol | 1.14.14.1 | CYP3A43 or CYP2D6 or CYP3A5 or CYP2C18 or CYP2E1 or CYP2J2 or CYP1B1 or CYP2C9 or CYP2C8 or CYP1A1 or CYP1A2 or CYP4B1 or CYP2U1 or CYP3A4 or CYP3A7 or CYP2C19 or CYP2S1 or CYP4F11 or CYP4Z1 or CYP4F12 or CYP4F8 or CYP2B6 or CYP2F1 or CYP2A13 or CYP2A7 or CYP2A6 | 8651708
unspecific monooxygenase (arachidonate) | arachidonate + H+ + NADPH + O2 -> 14,15-EET + H2O + NADP+ | cytosol | 1.14.14.1 | CYP3A43 or CYP2D6 or CYP3A5 or CYP2C18 or CYP2E1 or CYP2J2 or CYP1B1 or CYP2C9 or CYP2C8 or CYP1A1 or CYP1A2 or CYP4B1 or CYP2U1 or CYP3A4 or CYP3A7 or CYP2C19 or CYP2S1 or CYP4F11 or CYP4Z1 or CYP4F12 or CYP4X1 or CYP4F8 or CYP2B6 or CYP2F1 or CYP2A13 or CYP2A7 or CYP2A6 | -
14,15-EET hydrolase | 14,15-EET + H2O -> 14,15-DHET | cytosol | 3.3.2.9, 3.3.2.10 | EPHX2 or EPHX1 | -
3-hydroxyacyl-CoA dehydrogenase (14,15-EET) | 14,15-EET + ATP + CoA + 2 H2O + NAD+ + O2 -> 12,13-epoxy-(6Z,9Z)-octadecadienoic acid + acetyl-CoA + AMP + H2O2 + NADH + PPi | cytosol | 1.1.1.35, 1.3.3.6, 2.3.1.176, 2.3.1.16, 3.1.2.2, 4.2.1.17, 5.1.99.4, 6.2.1.- | ACAA1 or HSD17B10 or HADHA or ACOX3 or ACOT7 or ACOT8 or ACOT2 or ECHS1 or SLC27A1 or HSD17B4 or BAAT or HADHB or HADH or SLC27A2 or SLC27A3 or AASDH or ACOX1 or ACSF2 or SLC27A4 or ACAA2 or ACSF3 or ACOT4 or ACOT1 or AMACR | -
3-hydroxyacyl-CoA dehydrogenase (12,13-epoxy-(6Z,9Z)-octadecadienoic acid) | 12,13-epoxy-(6Z,9Z)-octadecadienoic acid + ATP + CoA + 2 H2O + NAD+ + O2 -> 10,11-epoxy-(4Z,7Z)-hexadecadienoic acid + acetyl-CoA + AMP + 2 H+ + H2O2 + NADH + PPi | cytosol | 1.1.1.35, 1.3.3.6, 2.3.1.176, 2.3.1.16, 3.1.2.2, 4.2.1.17, 5.1.99.4, 6.2.1.- | ACAA1 or HSD17B10 or HADHA or ACOX3 or ACOT7 or ACOT8 or ACOT2 or ECHS1 or SLC27A1 or HSD17B4 or BAAT or HADHB or HADH or SLC27A2 or SLC27A3 or AASDH or ACOX1 or ACSF2 or SLC27A4 or ACAA2 or ACSF3 or ACOT4 or ACOT1 or AMACR | -
3-hydroxyacyl-CoA dehydrogenase (10,11-epoxy-(4Z,7Z)-hexadecadienoic acid) | 10,11-epoxy-(4Z,7Z)-hexadecadienoic acid + ATP + CoA + 2 H2O + NAD+ + NADPH + O2 -> 8,9-epoxy-(5Z)-tetradecenoic acid + acetyl-CoA + AMP + H+ + H2O2 + NADH + NADP+ + PPi | cytosol | 1.1.1.35, 1.3.3.6, 2.3.1.176, 2.3.1.16, 3.1.2.2, 4.2.1.17, 5.1.99.4, 6.2.1.- | ACAA1 or HSD17B10 or HADHA or ACOX3 or ACOT7 or ACOT8 or ACOT2 or ECHS1 or SLC27A1 or HSD17B4 or BAAT or HADHB or HADH or SLC27A2 or SLC27A3 or AASDH or ACOX1 or ACSF2 or SLC27A4 or ACAA2 or ACSF3 or ACOT4 or ACOT1 or AMACR | -
unspecific monooxygenase (arachidonate) | arachidonate + FADH2 + O2 -> 14,15-EET + FAD + H2O | cytosol | 1.14.14.1 | CYP3A43 or CYP2D6 or CYP3A5 or CYP2C18 or CYP2E1 or CYP2J2 or CYP1B1 or CYP2C9 or CYP2C8 or CYP1A1 or CYP1A2 or CYP4B1 or CYP2U1 or CYP3A4 or CYP3A7 or CYP2C19 or CYP2S1 or CYP4F11 or CYP4Z1 or CYP4F12 or CYP4X1 or CYP4F8 or CYP2B6 or CYP2F1 or CYP2A13 or CYP2A7 or CYP2A6 | 8651708
unspecific monooxygenase (arachidonate) | arachidonate + FADH2 + O2 -> 14,15-EET + FAD + H2O | endoplasmic reticulum | 1.14.14.1 | CYP3A43 or CYP2D6 or CYP3A5 or CYP2C18 or CYP2E1 or CYP2J2 or CYP1B1 or CYP2C9 or CYP2C8 or CYP1A1 or CYP1A2 or CYP4B1 or CYP2U1 or CYP3A4 or CYP3A7 or CYP2C19 or CYP2S1 or CYP4F11 or CYP4Z1 or CYP4F12 or CYP4X1 or CYP4F8 or CYP2B6 or CYP2F1 or CYP2A13 or CYP2A7 or CYP2A6 | 8651708
Arachidonate:oxygen 5-oxidoreductase | arachidonate + O2 -> 5(S)-HPETE | cytosol | 1.13.11.34 | ALOX5 | 3118366, 3164719, 3006030
arachidonate:oxygen 5-oxidoreductase | 5(S)-HPETE -> H2O + leukotriene A4 | cytosol | 1.13.11.34 | ALOX5 | 3164719, 3118366, 3006030
Glutathione: 5-HPETE oxidoreductase | 5(S)-HPETE + 2 GSH -> 5(S)-HETE + GSSG + H2O | cytosol | 1.11.1.9 | GPX7 or PRDX6 or GPX8 or GPX4 or GPX2 or GPX6 or GPX3 or GPX5 or GPX1 | -
arachidonate 12-lipoxygenase, 12S type (5(S)-HETE) | 5(S)-HETE + 2 H+ + O2 -> H2O + leukotriene B4 | cytosol | 1.13.11.31 | ALOX12 | 1326548, 7929234
Carbonyl Reductase (NADPH) | leukotriene B4 + NADP+ <-> 5-oxo-12-HETE + H+ + NADPH | cytosol | 1.1.1.184 | CBR1 or CBR3 | 1326548, 7929234
5-oxo-12-HETE to 5-oxo-6-trans-LTB4 conversion | 5-oxo-12-HETE <-> 5-oxo-6-trans-LTB4 | cytosol | - | - | 1326548, 7929234
carbonyl reductase (NADPH) (5,12-DiHETE) | 5,12-DiHETE + NADP+ <-> 5-oxo-12-HETE + H+ + NADPH | cytosol | 1.1.1.184 | DHRS4 or CBR1 or CBR3 | 7929234, 1326548
Leukotriene-B4 20-Monooxygenase | H+ + leukotriene B4 + NADPH + O2 -> 5,12,20-TriHETE + H2O + NADP+ | cytosol | 1.14.14.94 | - | 10224163, 2377602, 9837935
leukotriene-B4 20-monooxygenase (5(S)-HETE) | 5(S)-HETE + H+ + NADPH + O2 -> 20-hydroxy-5S-HETE + H2O + NADP+ | cytosol | 1.14.14.94 | CYP4F11 or CYP4F22 or CYP4F2 or CYP4F8 or CYP4F3 | 7929234, 1326548
arachidonate 5-lipoxygenase (5(S)-HETE) | 5(S)-HETE + 2 H+ + O2 -> 5,15-DiHETE + H2O | cytosol | 1.13.11.34 | ALOX5 | 1326548, 7929234
carbonyl reductase (NADPH) (5(S)-HETE) | 5(S)-HETE + NADP+ <-> 5-oxo-ETE + H+ + NADPH | cytosol | 1.1.1.184 | DHRS4 or CBR1 or CBR3 | 1326548, 7929234
arachidonate 12-lipoxygenase, 12S type (5-oxo-ETE) | 5-oxo-ETE + 2 H+ + O2 -> 5-oxo-12-HETE + H2O | cytosol | 1.13.11.31 | ALOX12 | 7929234, 1326548
Arachidonate 12-Lipoxygenase | 2 5-oxo-ETE + O2 -> 2 5-oxo-12-HETE | cytosol | 1.13.11.31 | ALOX12 | 1326548, 7929234
Glutathione: 15-HPETE oxidoreductase | 15(S)-HETE + GSSG + H2O <-> 15(S)-HPETE + 2 GSH | cytosol | 1.11.1.9 | GPX7 or PRDX6 or GPX8 or GPX4 or GPX2 or GPX6 or GPX3 or GPX5 or GPX1 | -
unspecific monooxygenase (15(S)-HPETE) | 15(S)-HPETE <-> 15H-11,12-EETA | cytosol | 1.14.14.1 | CYP3A43 or CYP2D6 or CYP3A5 or CYP2C18 or CYP2E1 or CYP2J2 or CYP1B1 or CYP2C9 or CYP2C8 or CYP1A1 or CYP1A2 or CYP4B1 or CYP2U1 or CYP3A4 or CYP3A7 or CYP2C19 or CYP2S1 or CYP4F11 or CYP4Z1 or CYP4F12 or CYP4F8 or CYP2B6 or CYP2F1 or CYP2A13 or CYP2A7 or CYP2A6 | -
unspecific monooxygenase (11,12,15-THETA) | 11,12,15-THETA <-> 15H-11,12-EETA + H2O | cytosol | 1.14.14.1 | CYP3A43 or CYP2D6 or CYP3A5 or CYP2C18 or CYP2E1 or CYP2J2 or CYP1B1 or CYP2C9 or CYP2C8 or CYP1A1 or CYP1A2 or CYP4B1 or CYP2U1 or CYP3A4 or CYP3A7 or CYP2C19 or CYP2S1 or CYP4F11 or CYP4Z1 or CYP4F12 or CYP4F8 or CYP2B6 or CYP2F1 or CYP2A13 or CYP2A7 or CYP2A6 | -
unspecific monooxygenase (11h-14,15-EETA) | 11h-14,15-EETA <-> 15(S)-HPETE | cytosol | 1.14.14.1 | CYP3A43 or CYP2D6 or CYP3A5 or CYP2C18 or CYP2E1 or CYP2J2 or CYP1B1 or CYP2C9 or CYP2C8 or CYP1A1 or CYP1A2 or CYP4B1 or CYP2U1 or CYP3A4 or CYP3A7 or CYP2C19 or CYP2S1 or CYP4F11 or CYP4Z1 or CYP4F12 or CYP4F8 or CYP2B6 or CYP2F1 or CYP2A13 or CYP2A7 or CYP2A6 | -
arachidonate 12-lipoxygenase, 12S type (14,15-DiHETE) | 14,15-DiHETE <-> 15(S)-HPETE | cytosol | 1.13.11.31 | ALOX12 | 10224163
arachidonate 5-lipoxygenase (15(S)-HPETE) | 15(S)-HPETE + O2 -> 5,6-epoxytetraene + H2O2 | cytosol | 1.13.11.34 | ALOX5 | 9870464, 11323741
microsomal epoxide hydrolase (5,6-epoxytetraene) | 5,6-epoxytetraene + H2O <-> lipoxin B4 | cytosol | 3.3.2.9, 3.3.2.10 | EPHX2 or EPHX1 | 11323741, 9870464
microsomal epoxide hydrolase (5,6-epoxytetraene) | 5,6-epoxytetraene + H2O <-> lipoxin A4 | cytosol | 3.3.2.9, 3.3.2.10 | EPHX2 or EPHX1 | 9870464, 11323741
arachidonate 12-lipoxygenase, 12S type (12(S)-HPETE) | 12(S)-HPETE + 2 GSH -> 12(S)-HETE + GSSG + H2O | cytosol | 1.13.11.31 | ALOX12 | -
12(S)-HETE oxidation | 12(S)-HETE + NADP+ -> 12-oxoETE + H+ + NADPH | cytosol | - | - | -
leukotriene-B4 20-monooxygenase (12(S)-HETE) | 12(S)-HETE + H+ + NADPH + O2 -> 12,20-diHETE + H2O + NADP+ | cytosol | 1.14.14.94 | CYP4F11 or CYP4F22 or CYP4F2 or CYP4F8 or CYP4F3 | 3040745
arachidonate 12-lipoxygenase, 12S type (12(S)-HETE) | 12(S)-HETE + 2 H+ + O2 -> 11,12-dihydroxy-(5E,7E,9E,14Z)-eicosatetraenoate + H2O | cytosol | 1.13.11.31 | ALOX12 | -
12(S)-HETE reduction | 12(S)-HETE + H+ + NADH <-> 12-hetre + NAD+ | cytosol | 1.3.1.- | PTGR1 or HSD17B12 or TECRL | -
arachidonate 5-lipoxygenase (12(S)-HETE) | 12(S)-HETE + 2 H+ + O2 -> H2O + leukotriene B4 | cytosol | 1.13.11.34 | ALOX5 | 9837935, 2377602, 10224163
glutathione transferase (GSH) | GSH + hepoxilin A3 <-> hepoxilin A3-c | cytosol | 2.5.1.18 | MGST1 or GSTO2 or GSTP1 or MGST2 or GSTZ1 or GSTT2B or GSTM1 or GSTM5 or GSTM3 or MGST3 or PTGES or GSTO1 or HPGDS or GSTM4 or GSTA4 or GSTA3 or GSTA5 or GSTK1 or GSTM2 or GSTA1 or GSTA2 | 9755286
arachidonate 12-lipoxygenase, 12S type (8(S)-HPETE) | 8(S)-HPETE + 2 GSH -> 8(S)-HETE + GSSG + H2O | cytosol | 1.13.11.31 | ALOX12 | -
Glutathione: 5-HPETE oxidoreductase | 5(S)-HPETE + 2 GSH -> 5(S)-HETE + GSSG + H2O | mitochondria | 1.11.1.9 | GPX7 or PRDX6 or GPX8 or GPX4 or GPX2 or GPX6 or GPX3 or GPX5 or GPX1 | -
arachidonate 12-lipoxygenase, 12S type (5(S)-HETE) | 5(S)-HETE + 2 H+ + O2 -> H2O + leukotriene B4 | mitochondria | 1.13.11.31 | ALOX12 | 1326548, 7929234
Carbonyl Reductase (NADPH) | leukotriene B4 + NADP+ <-> 5-oxo-12-HETE + H+ + NADPH | mitochondria | 1.1.1.184 | DHRS4 | 1326548, 7929234
Carbonyl Reductase (NADPH) | 5(S)-HETE + NADP+ <-> 5-oxo-ETE + H+ + NADPH | mitochondria | 1.1.1.184 | DHRS4 | 1326548, 7929234
Arachidonate 12-Lipoxygenase | 2 5-oxo-ETE + O2 -> 2 5-oxo-12-HETE | mitochondria | 1.13.11.31 | - | 1326548, 7929234
arachidonate 12-lipoxygenase, 12S type (5(S)-HETE) | 5(S)-HETE + 2 H+ + O2 -> H2O + leukotriene B4 | endoplasmic reticulum | 1.13.11.31 | ALOX12 | 1326548, 7929234
Leukotriene-B4 20-Monooxygenase | H+ + leukotriene B4 + NADPH + O2 -> 5,12,20-TriHETE + H2O + NADP+ | endoplasmic reticulum | 1.14.14.94 | CYP4F22 or CYP4F2 or CYP4F3 | 10224163, 2377602, 9837935
leukotriene-B4 20-monooxygenase (5,12-DiHETE) | 5,12-DiHETE + H+ + NADPH + O2 -> 5,12,20-TriHETE + H2O + NADP+ | cytosol | 1.14.14.94 | CYP4F11 or CYP4F22 or CYP4F2 or CYP4F8 or CYP4F3 | 9837935, 2377602, 10224163
arachidonate:oxygen 15-oxidoreductase | arachidonate + O2 -> 15(S)-HPETE | cytosol | 1.13.11.33 | ALOX15 or ALOX15B | -
arachidonate:oxygen 15-oxidoreductase | arachidonate + O2 -> 15(S)-HPETE | nucleus | 1.13.11.33 | ALOX15 or ALOX15B | -
arachidonate 12-lipoxygenase, 12S type (14,15-DiHETE) | 14,15-DiHETE <-> 15(S)-HPETE | nucleus | 1.13.11.31 | ALOX12 | 10224163
arachidonate 5-lipoxygenase (15(S)-HPETE) | 15(S)-HPETE + O2 -> 5,6-epoxytetraene + H2O2 | nucleus | 1.13.11.34 | ALOX5 | 9870464, 11323741
microsomal epoxide hydrolase (5,6-epoxytetraene) | 5,6-epoxytetraene + H2O <-> lipoxin B4 | nucleus | 3.3.2.9, 3.3.2.10 | EPHX2 or EPHX1 | 11323741, 9870464
microsomal epoxide hydrolase (5,6-epoxytetraene) | 5,6-epoxytetraene + H2O <-> lipoxin A4 | nucleus | 3.3.2.9, 3.3.2.10 | EPHX2 or EPHX1 | 9870464, 11323741
arachidonate:oxygen 15-oxidoreductase | arachidonate + O2 -> 15(S)-HPETE | endoplasmic reticulum | 1.13.11.33 | ALOX15 or ALOX15B | -
arachidonate 5-lipoxygenase (15(S)-HPETE) | 15(S)-HPETE + O2 -> 5,6-epoxytetraene + H2O2 | endoplasmic reticulum | 1.13.11.34 | ALOX5 | 9870464, 11323741
microsomal epoxide hydrolase (5,6-epoxytetraene) | 5,6-epoxytetraene + H2O <-> lipoxin B4 | endoplasmic reticulum | 3.3.2.9, 3.3.2.10 | EPHX2 or EPHX1 | 11323741, 9870464
microsomal epoxide hydrolase (5,6-epoxytetraene) | 5,6-epoxytetraene + H2O <-> lipoxin A4 | endoplasmic reticulum | 3.3.2.9, 3.3.2.10 | EPHX2 or EPHX1 | 9870464, 11323741
(15S)-15-Hydroxy-5,8,11-cis-13-trans-icosatetraenoate:NADP+ 15-oxidoreductase | 15(S)-HETE + NADP+ -> 15-oxoETE + H+ + NADPH | cytosol | 1.1.1.232 | - | -
(15S)-15-Hydroxy-5,8,11-cis-13-trans-icosatetraenoate:NAD+ 15-oxidoreductase | 15(S)-HETE + NAD+ -> 15-oxoETE + H+ + NADH | cytosol | 1.1.1.232 | - | -
unspecific monooxygenase (11,14,15-THETA) | 11,14,15-THETA <-> 11h-14,15-EETA + H2O | cytosol | 1.14.14.1 | CYP3A43 or CYP2D6 or CYP3A5 or CYP2C18 or CYP2E1 or CYP2J2 or CYP1B1 or CYP2C9 or CYP2C8 or CYP1A1 or CYP1A2 or CYP4B1 or CYP2U1 or CYP3A4 or CYP3A7 or CYP2C19 or CYP2S1 or CYP4F11 or CYP4Z1 or CYP4F12 or CYP4F8 or CYP2B6 or CYP2F1 or CYP2A13 or CYP2A7 or CYP2A6 | -
prostaglandin-endoperoxide synthase (arachidonate) | arachidonate + H+ + NADPH + O2 -> 15(R)-HETE + H2O + NADP+ | cytosol | 1.14.99.1 | PTGS2 or PTGS1 | -
arachidonate 5-lipoxygenase (15(R)-HETE) | 15(R)-HETE + O2 -> (5S,6S)-epoxy-(15R)-hydroxy-ETE + H2O | cytosol | 1.13.11.34 | ALOX5 | 11323741, 11323741, 9870464
microsomal epoxide hydrolase ((5S,6S)-epoxy-(15R)-hydroxy-ETE) | (5S,6S)-epoxy-(15R)-hydroxy-ETE + H2O <-> 15-epi-lipoxin A4 | cytosol | 3.3.2.9, 3.3.2.10 | EPHX2 or EPHX1 | 11323741, 9870464, 11323741
microsomal epoxide hydrolase ((5S,6S)-epoxy-(15R)-hydroxy-ETE) | (5S,6S)-epoxy-(15R)-hydroxy-ETE + H2O <-> 15-epi-lipoxin B4 | cytosol | 3.3.2.9, 3.3.2.10 | EPHX2 or EPHX1 | 11323741, 11323741, 9870464
prostaglandin-endoperoxide synthase (arachidonate) | arachidonate + H+ + NADPH + O2 -> 15(R)-HETE + H2O + NADP+ | endoplasmic reticulum | 1.14.99.1 | PTGS2 or PTGS1 | -
arachidonate 5-lipoxygenase (15(R)-HETE) | 15(R)-HETE + O2 -> (5S,6S)-epoxy-(15R)-hydroxy-ETE + H2O | endoplasmic reticulum | 1.13.11.34 | ALOX5 | 11323741, 11323741, 9870464
microsomal epoxide hydrolase ((5S,6S)-epoxy-(15R)-hydroxy-ETE) | (5S,6S)-epoxy-(15R)-hydroxy-ETE + H2O <-> 15-epi-lipoxin A4 | endoplasmic reticulum | 3.3.2.9, 3.3.2.10 | EPHX2 or EPHX1 | 11323741, 9870464, 11323741
microsomal epoxide hydrolase ((5S,6S)-epoxy-(15R)-hydroxy-ETE) | (5S,6S)-epoxy-(15R)-hydroxy-ETE + H2O <-> 15-epi-lipoxin B4 | endoplasmic reticulum | 3.3.2.9, 3.3.2.10 | EPHX2 or EPHX1 | 11323741, 11323741, 9870464
arachidonate 5-lipoxygenase (14,15-DiHETE) | 14,15-DiHETE + 2 H+ + O2 -> H2O + lipoxin B4 | cytosol | 1.13.11.34 | ALOX5 | 9870464, 11323741
arachidonate 5-lipoxygenase (14,15-DiHETE) | 14,15-DiHETE + 2 H+ + O2 -> H2O + lipoxin B4 | nucleus | 1.13.11.34 | ALOX5 | 9870464, 11323741
arachidonate:oxygen 12-oxidoreductase | arachidonate + O2 -> 12(S)-HPETE | cytosol | 1.13.11.31 | ALOX12 | -
12-HPETE hydroxymutase | 12(S)-HPETE <-> hepoxilin B3 | cytosol | 5.4.4.- | - | -
Hepoxilin B3 hydrolase | H2O + hepoxilin B3 <-> trioxilin B3 | cytosol | - | - | -
12-HPETE hydroxymutase | 12(S)-HPETE <-> hepoxilin A3 | cytosol | 1.11.1.9 | GPX7 or PRDX6 or GPX8 or GPX4 or GPX2 or GPX6 or GPX3 or GPX5 or GPX1 | 9837935, 3942774, 2377602, 10224163
microsomal epoxide hydrolase (hepoxilin A3) | H2O + hepoxilin A3 <-> trioxilin A3 | cytosol | 3.3.2.9, 3.3.2.10 | EPHX2 or EPHX1 | 3942774
leukotriene-B4 20-monooxygenase (hepoxilin A3) | H+ + hepoxilin A3 + NADPH + O2 -> 20-OH-hepoxilin A3 + H2O + NADP+ | cytosol | 1.14.14.94 | CYP4F11 or CYP4F22 or CYP4F2 or CYP4F8 or CYP4F3 | 9837935, 2377602, 10224163
arachidonate:oxygen 12-oxidoreductase | arachidonate + O2 -> 12(S)-HPETE | extracellular | 1.13.11.31 | ALOX12 | -
12-HPETE hydroxymutase | 12(S)-HPETE <-> hepoxilin A3 | extracellular | 1.11.1.9 | GPX7 or PRDX6 or GPX8 or GPX4 or GPX2 or GPX6 or GPX3 or GPX5 or GPX1 | 9837935, 3942774, 2377602, 10224163
arachidonate:oxygen 12-oxidoreductase | arachidonate + O2 -> 12(S)-HPETE | endoplasmic reticulum | 1.13.11.31 | ALOX12 | -
arachidonate 12-lipoxygenase, 12S type (12(S)-HPETE) | 12(S)-HPETE + 2 GSH -> 12(S)-HETE + GSSG + H2O | endoplasmic reticulum | 1.13.11.31 | ALOX12 | -
leukotriene-B4 20-monooxygenase (12(S)-HETE) | 12(S)-HETE + H+ + NADPH + O2 -> 12,20-diHETE + H2O + NADP+ | endoplasmic reticulum | 1.14.14.94 | CYP4F11 or CYP4F22 or CYP4F2 or CYP4F8 or CYP4F3 | 3040745
arachidonate 5-lipoxygenase (12(S)-HETE) | 12(S)-HETE + 2 H+ + O2 -> H2O + leukotriene B4 | endoplasmic reticulum | 1.13.11.34 | ALOX5 | 9837935, 2377602, 10224163
12-HPETE hydroxymutase | 12(S)-HPETE <-> hepoxilin A3 | endoplasmic reticulum | 1.11.1.9 | GPX7 or PRDX6 or GPX8 or GPX4 or GPX2 or GPX6 or GPX3 or GPX5 or GPX1 | 9837935, 3942774, 2377602, 10224163
glutathione transferase (GSH) | GSH + hepoxilin A3 <-> hepoxilin A3-c | endoplasmic reticulum | 2.5.1.18 | MGST1 or GSTO2 or GSTP1 or MGST2 or GSTZ1 or GSTT2B or GSTM1 or GSTM5 or GSTM3 or MGST3 or PTGES or GSTO1 or HPGDS or GSTM4 or GSTA4 or GSTA3 or GSTA5 or GSTK1 or GSTM2 or GSTA1 or GSTA2 | 9755286
microsomal epoxide hydrolase (hepoxilin A3) | H2O + hepoxilin A3 <-> trioxilin A3 | endoplasmic reticulum | 3.3.2.9, 3.3.2.10 | EPHX2 or EPHX1 | 3942774
leukotriene-B4 20-monooxygenase (hepoxilin A3) | H+ + hepoxilin A3 + NADPH + O2 -> 20-OH-hepoxilin A3 + H2O + NADP+ | endoplasmic reticulum | 1.14.14.94 | CYP4F11 or CYP4F22 or CYP4F2 or CYP4F8 or CYP4F3 | 9837935, 2377602, 10224163
Arachidonate:oxygen 8-oxidoreductase | arachidonate + O2 -> 8(S)-HPETE | cytosol | 1.13.11.31 | ALOX12 | -
Arachidonate: oxygen 11-oxidoreductase | arachidonate + O2 -> (11R)-HPETE | cytosol | 1.13.11.31 | ALOX12 | -
fatty acid amide hydrolase (arachidonate) | arachidonate + glycerol + 5 H+ -> 2 H2O + noladin-ether | cytosol | 3.5.1.99 | FAAH | -
Arachidonate 5-Lipoxygenase | 15(R)-HETE + O2 -> (5S,6S)-epoxy-(15R)-hydroxy-ETE + H2O | nucleus | 1.13.11.34 | ALOX5 | 11323741, 9870464
palmitoyl-CoA hydrolase (arachidonyl-CoA) | arachidonoyl-CoA + H2O -> arachidonate + CoA + H+ | peroxisome | 3.1.2.2, 3.1.2.22 | ACOT7 or ACOT2 or PPT1 or BAAT or ACOT4 or ACOT1 or ACOT6 or PPT2 or EGFL8 | 10092594, 6151837
arachidonate:oxygen 15-oxidoreductase | arachidonate + O2 -> 15(S)-HPETE | peroxisome | 1.13.11.33 | ALOX15 or ALOX15B | -
arachidonate 5-lipoxygenase (15(S)-HPETE) | 15(S)-HPETE + FAD -> 5,6-epoxytetraene + FADH2 | peroxisome | 1.13.11.34 | ALOX5 | 9870464, 11323741
microsomal epoxide hydrolase (5,6-epoxytetraene) | 5,6-epoxytetraene + H2O <-> lipoxin B4 | peroxisome | 3.3.2.9, 3.3.2.10 | EPHX2 or EPHX1 | 11323741, 9870464
microsomal epoxide hydrolase (5,6-epoxytetraene) | 5,6-epoxytetraene + H2O <-> lipoxin A4 | peroxisome | 3.3.2.9, 3.3.2.10 | EPHX2 or EPHX1 | 9870464, 11323741
prostaglandin-endoperoxide synthase (arachidonate) | arachidonate + H+ + NADPH + O2 -> 15(R)-HETE + H2O + NADP+ | peroxisome | 1.14.99.1 | PTGS2 or PTGS1 | -
arachidonate 5-lipoxygenase (15(R)-HETE) | 15(R)-HETE + O2 -> (5S,6S)-epoxy-(15R)-hydroxy-ETE + H2O | peroxisome | 1.13.11.34 | ALOX5 | 11323741, 11323741, 9870464
microsomal epoxide hydrolase ((5S,6S)-epoxy-(15R)-hydroxy-ETE) | (5S,6S)-epoxy-(15R)-hydroxy-ETE + H2O <-> 15-epi-lipoxin A4 | peroxisome | 3.3.2.9, 3.3.2.10 | EPHX2 or EPHX1 | 11323741, 9870464, 11323741
microsomal epoxide hydrolase ((5S,6S)-epoxy-(15R)-hydroxy-ETE) | (5S,6S)-epoxy-(15R)-hydroxy-ETE + H2O <-> 15-epi-lipoxin B4 | peroxisome | 3.3.2.9, 3.3.2.10 | EPHX2 or EPHX1 | 11323741, 11323741, 9870464
arachidonate:oxygen 12-oxidoreductase | arachidonate + O2 -> 12(S)-HPETE | peroxisome | 1.13.11.31 | ALOX12 | -
12-HPETE hydroxymutase | 12(S)-HPETE <-> hepoxilin A3 | peroxisome | 1.11.1.9 | GPX7 or PRDX6 or GPX8 or GPX4 or GPX2 or GPX6 or GPX3 or GPX5 or GPX1 | 9837935, 3942774, 2377602, 10224163
glutathione transferase (GSH) | GSH + hepoxilin A3 <-> hepoxilin A3-c | peroxisome | 2.5.1.18 | MGST1 or GSTO2 or GSTP1 or MGST2 or GSTZ1 or GSTT2B or GSTM1 or GSTM5 or GSTM3 or MGST3 or PTGES or GSTO1 or HPGDS or GSTM4 or GSTA4 or GSTA3 or GSTA5 or GSTK1 or GSTM2 or GSTA1 or GSTA2 | 9755286
microsomal epoxide hydrolase (hepoxilin A3) | H2O + hepoxilin A3 <-> trioxilin A3 | peroxisome | 3.3.2.9, 3.3.2.10 | EPHX2 or EPHX1 | 3942774
Unspecific Monooxygenase | arachidonate + FADH2 + O2 -> 11,12-EET + FAD + H2O | endoplasmic reticulum | 1.14.14.1 | CYP3A43 or CYP2D6 or CYP3A5 or CYP2C18 or CYP2E1 or CYP2J2 or CYP1B1 or CYP2C9 or CYP2C8 or CYP1A1 or CYP1A2 or CYP4B1 or CYP3A4 or CYP3A7 or CYP2S1 or CYP4F11 or CYP4Z1 or CYP4F12 or CYP4F8 or CYP2B6 or CYP2F1 or CYP2A13 or CYP2A7 or CYP2A6 | 8651708
Leukotriene-B4 20-Monooxygenase | 5(S)-HETE + H+ + NADPH + O2 -> 20-hydroxy-5S-HETE + H2O + NADP+ | endoplasmic reticulum | 1.14.14.94 | CYP4F22 or CYP4F2 or CYP4F3 | 1326548, 7929234
Arachidonate 5-Lipoxygenase | 2 5(S)-HETE + O2 -> 2 5,15-DiHETE | nucleus | 1.13.11.34 | ALOX5 | 1326548, 7929234
Carbonyl Reductase (NADPH) | 5(S)-HETE + NADP+ <-> 5-oxo-ETE + H+ + NADPH | peroxisome | 1.1.1.184 | DHRS4 | 1326548, 7929234
Arachidonate 12-Lipoxygenase | 2 5-oxo-ETE + O2 -> 2 5-oxo-12-HETE | peroxisome | 1.13.11.31 | - | 1326548, 7929234
Carbonyl Reductase (NADPH) | leukotriene B4 + NADP+ <-> 5-oxo-12-HETE + H+ + NADPH | peroxisome | 1.1.1.184 | DHRS4 | 1326548, 7929234
Arachidonate 5-Lipoxygenase | 2 12(S)-HETE + O2 -> 2 leukotriene B4 | nucleus | 1.13.11.34 | ALOX5 | 10224163, 2377602, 9837935
Glutathione Peroxidase | 12(S)-HPETE <-> hepoxilin A3 | mitochondria | 1.11.1.9 | GPX4 or GPX1 | 10224163, 2377602, 3942774, 9837935
Glutathione Transferase | GSH + hepoxilin A3 <-> hepoxilin A3-c | mitochondria | 2.5.1.18 | MGST1 or GSTZ1 or GSTK1 | 9755286
Glutathione Peroxidase | 12(S)-HPETE <-> hepoxilin A3 | nucleus | 1.11.1.9 | GPX4 | 10224163, 2377602, 3942774, 9837935
Arachidonate 12-Lipoxygenase | 2 5(S)-HETE + O2 -> 2 leukotriene B4 | nucleus | 1.13.11.31 | - | 1326548, 7929234
Arachidonate 12-Lipoxygenase | 2 5(S)-HETE + O2 -> 2 leukotriene B4 | peroxisome | 1.13.11.31 | - | 1326548, 7929234
15-oxoprostaglandin 13-reductase (15-oxo-PGE2) | H+ + NADPH + 15-oxoprostaglandin E2 -> NADP+ + 13,14-dihydro-15-oxo-prostaglandin E2 | Golgi apparatus | 1.3.1.48 | PTGR3 | -
15-oxoprostaglandin 13-reductase (15-oxo-PGE2) | H+ + NADPH + 15-oxoprostaglandin E2 -> NADP+ + 13,14-dihydro-15-oxo-prostaglandin E2 | nucleus | 1.3.1.48 | PTGR3 | -

Genes: CYP3A43, CYP2D6, CYP3A5, CYP2C18, CYP2E1, CYP2J2, CYP1B1, CYP2C9, CYP2C8, CYP1A1, CYP1A2, CYP4B1, CYP2U1, CYP3A4, CYP3A7, CYP2C19, CYP2S1, CYP4F11, CYP4Z1, CYP4F12, CYP4F8, CYP2B6, CYP2F1, CYP2A13, CYP2A7, CYP2A6, CYP4A11, EPHX2, EPHX1, CYP4X1, ALOX5, GPX7, PRDX6, GPX8, GPX4, GPX2, GPX6, GPX3, GPX5, GPX1, ALOX12, CYP4F22, CYP4F2, CYP4F3, DHRS4, CBR1, CBR3, ALOX15, ALOX15B, PTGS2, PTGS1, MGST1, GSTO2, GSTP1, MGST2, GSTZ1, GSTT2B, GSTM1, GSTM5, GSTM3, MGST3, PTGES, GSTO1, HPGDS, GSTM4, GSTA4, GSTA3, GSTA5, GSTK1, GSTM2, GSTA1, GSTA2, ACAA1, HSD17B10, HADHA, ACOX3, ACOT7, ACOT8, ACOT2, ECHS1, SLC27A1, HSD17B4, BAAT, HADHB, HADH, SLC27A2, SLC27A3, AASDH, ACOX1, ACSF2, SLC27A4, ACAA2, ACSF3, ACOT4, ACOT1, AMACR, PTGR1, HSD17B12, TECRL, FAAH, PPT1, ACOT6, PPT2, EGFL8, PTGR3